Phenylalanine metabolism in Enterococcus gilvus CR1
Subsystem of AGORA2 Enterococcus gilvus CR1, a genome-scale metabolic model of Enterococcus gilvus CR1, version 2.01. It holds 9 reactions and 11 genes.

- D-Erythrose 4-phosphate + Water + Phosphoenolpyruvate → 2-Dehydro-3-deoxy-D-arabino-heptonate 7-phosphate + hydrogenphosphate in the cytosol. 3-deoxy-D-arabino-heptulosonate 7-phosphate synthetase (EC 4.1.2.15), encoded by unknown genes and aroF [EGCR1_RS05505]. MetaNetX MNXR1486.
- 2-Dehydro-3-deoxy-D-arabino-heptonate 7-phosphate → 3-Dehydroquinate + hydrogenphosphate in the cytosol. 3-dehydroquinate synthase (EC 4.2.3.4), encoded by aroB [EGCR1_RS05510]. MetaNetX MNXR1594.
- 3-Dehydroquinate → 3-Dehydroshikimate + Water in the cytosol. 3-dehydroquinate dehydratase, irreversible (EC 4.2.1.10), encoded by aroD [EGCR1_RS06640] or aroD [EGCR1_RS12425]. MetaNetX MNXR55233.
- 3-Dehydroshikimate + proton + Nicotinamide adenine dinucleotide phosphate - reduced ⇌ Nicotinamide adenine dinucleotide phosphate + Shikimate in the cytosol. shikimate dehydrogenase (EC 1.1.1.25), encoded by EGCR1_RS12420 or EGCR1_RS05500 or EGCR1_RS02165. MetaNetX MNXR55917.
- ATP + Shikimate → ADP + proton + Shikimate 5-phosphate in the cytosol. shikimate kinase (EC 2.7.1.71), encoded by EGCR1_RS05530. MetaNetX MNXR4842.
- Phosphoenolpyruvate + Shikimate 5-phosphate ⇌ 5-O-(1-Carboxyvinyl)-3-phosphoshikimate + hydrogenphosphate in the cytosol. 3-phosphoshikimate 1-carboxyvinyltransferase (EC 2.5.1.19), encoded by aroA [EGCR1_RS05525]. MetaNetX MNXR4464.
- 5-O-(1-Carboxyvinyl)-3-phosphoshikimate → chorismate + hydrogenphosphate in the cytosol. chorismate synthase (EC 4.2.3.5), encoded by aroC [EGCR1_RS05515]. MetaNetX MNXR1160.
- 2-Oxoglutarate + L-phenylalanine ⇌ L-glutamate + keto-phenylpyruvate in the cytosol. Phenylalanine Transaminase (EC 2.6.1.1, 2.6.1.42, 2.6.1.5, 2.6.1.57, 2.6.1.58, 2.6.1.9), encoded by unknown gene and hisC [EGCR1_RS01975]. Rhea 25155; KEGG R00694; MetaNetX MNXR102631.
- proton + Prephenate → Carbon dioxide + Water + keto-phenylpyruvate in the cytosol. prephenate dehydratase (EC 4.2.1.51), encoded by pheA [EGCR1_RS05535]. MetaNetX MNXR4404.